Pathway: Aminoacyl-tRNA biosynthesis - Bacillus subtilis subsp. subtilis AG1839
KEGG pathway bsut00970
Organism: Bacillus subtilis subsp. subtilis AG1839 (Prokaryotes > Bacteria > Bacilli > Bacillus)
Projected from a reference pathway through KEGG orthologs, so not all of it need apply to this organism.
Class: Genetic Information Processing > Translation

[Reactions]
- L-Tyrosine => L-Tyrosyl-tRNA(Tyr). ATP + L-Tyrosine + tRNA(Tyr) <=> AMP + Diphosphate + L-Tyrosyl-tRNA(Tyr) (R02918, EC 6.1.1.1). Catalysed by tyrosyl-tRNA synthetase: tyrS (BSUB_03158), tyrZ (BSUB_04084).
- L-Alanine => L-Alanyl-tRNA. ATP + L-Alanine + tRNA(Ala) <=> AMP + Diphosphate + L-Alanyl-tRNA (R03038, EC 6.1.1.7). Catalysed by alanyl-tRNA synthetase: alaS (BSUB_02923).
- L-Arginine => L-Arginyl-tRNA(Arg). ATP + L-Arginine + tRNA(Arg) <=> AMP + Diphosphate + L-Arginyl-tRNA(Arg) (R03646, EC 6.1.1.19). Catalysed by arginyl-tRNA synthetase: argS (BSUB_03968).
- L-Asparagine => L-Asparaginyl-tRNA(Asn). ATP + L-Asparagine + tRNA(Asn) <=> AMP + Diphosphate + L-Asparaginyl-tRNA(Asn) (R03648, EC 6.1.1.22). Catalysed by asparaginyl-tRNA synthetase: asnS (BSUB_02403).
- L-Asparaginyl-tRNA(Asn) => L-Aspartyl-tRNA(Asn). L-Asparaginyl-tRNA(Asn) + L-Glutamate + Orthophosphate + ADP <=> L-Aspartyl-tRNA(Asn) + L-Glutamine + ATP + H2O (R04212, EC 6.3.5.6). Catalysed by aspartyl-tRNA(Asn)/glutamyl-tRNA(Gln) amidotransferase subunit A: gatA (BSUB_00739); aspartyl-tRNA(Asn)/glutamyl-tRNA(Gln) amidotransferase subunit B: gatB (BSUB_00740); aspartyl-tRNA(Asn)/glutamyl-tRNA(Gln) amidotransferase subunit C: gatC (BSUB_00738).
- L-Cysteine => L-Cysteinyl-tRNA(Cys). ATP + L-Cysteine + tRNA(Cys) <=> AMP + Diphosphate + L-Cysteinyl-tRNA(Cys) (R03650, EC 6.1.1.16). Catalysed by cysteinyl-tRNA synthetase: cysS (BSUB_00122).
- L-Glutamate => L-Glutamyl-tRNA(Gln). ATP + L-Glutamate + tRNA(Gln) <=> AMP + Diphosphate + L-Glutamyl-tRNA(Gln) (R03651, EC 6.1.1.24). Catalysed by nondiscriminating glutamyl-tRNA synthetase: gltX (BSUB_00120).
- Glutaminyl-tRNA => L-Glutamyl-tRNA(Gln). Glutaminyl-tRNA + L-Glutamate + Orthophosphate + ADP <=> L-Glutamyl-tRNA(Gln) + L-Glutamine + ATP + H2O (R03905, EC 6.3.5.7). Catalysed by aspartyl-tRNA(Asn)/glutamyl-tRNA(Gln) amidotransferase subunit A: gatA; aspartyl-tRNA(Asn)/glutamyl-tRNA(Gln) amidotransferase subunit B: gatB; aspartyl-tRNA(Asn)/glutamyl-tRNA(Gln) amidotransferase subunit C: gatC.
- Glycine => Glycyl-tRNA(Gly). ATP + Glycine + tRNA(Gly) <=> AMP + Diphosphate + Glycyl-tRNA(Gly) (R03654, EC 6.1.1.14). Catalysed by glycyl-tRNA synthetase alpha chain: glyQ (BSUB_02703); glycyl-tRNA synthetase beta chain: glyS (BSUB_02702).
- L-Histidine => L-Histidyl-tRNA(His). ATP + L-Histidine + tRNA(His) <=> AMP + Diphosphate + L-Histidyl-tRNA(His) (R03655, EC 6.1.1.21). Catalysed by histidyl-tRNA synthetase: hisS (BSUB_02940).
- L-Isoleucine => L-Isoleucyl-tRNA(Ile). ATP + L-Isoleucine + tRNA(Ile) <=> AMP + Diphosphate + L-Isoleucyl-tRNA(Ile) (R03656, EC 6.1.1.5). Catalysed by isoleucyl-tRNA synthetase: ileS (BSUB_01673).
- L-Leucine => L-Leucyl-tRNA. ATP + L-Leucine + tRNA(Leu) <=> AMP + Diphosphate + L-Leucyl-tRNA (R03657, EC 6.1.1.4). Catalysed by leucyl-tRNA synthetase: leuS (BSUB_03221).
- L-Lysine => L-Lysyl-tRNA. ATP + L-Lysine + tRNA(Lys) <=> AMP + Diphosphate + L-Lysyl-tRNA (R03658, EC 6.1.1.6). Catalysed by lysyl-tRNA synthetase, class II: lysS (BSUB_00095).
- L-Methionine => L-Methionyl-tRNA. ATP + L-Methionine + tRNA(Met) <=> AMP + Diphosphate + L-Methionyl-tRNA (R03659, EC 6.1.1.10). Catalysed by methionyl-tRNA synthetase: metS (BSUB_00049).
- L-Methionyl-tRNA + 10-Formyltetrahydrofolate <=> Tetrahydrofolate + N-Formylmethionyl-tRNA (R03940, EC 2.1.2.9). Catalysed by methionyl-tRNA formyltransferase: fmt (BSUB_01704).
- L-Phenylalanine => L-Phenylalanyl-tRNA(Phe). ATP + L-Phenylalanine + tRNA(Phe) <=> AMP + Diphosphate + L-Phenylalanyl-tRNA(Phe) (R03660, EC 6.1.1.20). Catalysed by phenylalanyl-tRNA synthetase alpha chain: pheS (BSUB_03052); phenylalanyl-tRNA synthetase beta chain: pheT (BSUB_03051).
- L-Proline => L-Prolyl-tRNA(Pro). ATP + L-Proline + tRNA(Pro) <=> AMP + Diphosphate + L-Prolyl-tRNA(Pro) (R03661, EC 6.1.1.15). Catalysed by prolyl-tRNA synthetase: proS (BSUB_01789).
- L-Serine => L-Seryl-tRNA(Ser). ATP + L-Serine + tRNA(Ser) <=> AMP + Diphosphate + L-Seryl-tRNA(Ser) (R03662, EC 6.1.1.11). Catalysed by seryl-tRNA synthetase: serS (BSUB_00018).
- L-Threonine => L-Threonyl-tRNA(Thr). ATP + L-Threonine + tRNA(Thr) <=> AMP + Diphosphate + L-Threonyl-tRNA(Thr) (R03663, EC 6.1.1.3). Catalysed by threonyl-tRNA synthetase: thrS (BSUB_03083), thrZ (BSUB_03991).
- L-Tryptophan => L-Tryptophanyl-tRNA(Trp). ATP + L-Tryptophan + tRNA(Trp) <=> AMP + Diphosphate + L-Tryptophanyl-tRNA(Trp) (R03664, EC 6.1.1.2). Catalysed by tryptophanyl-tRNA synthetase: trpS (BSUB_01242).
- L-Valine => L-Valyl-tRNA(Val). ATP + L-Valine + tRNA(Val) <=> AMP + Diphosphate + L-Valyl-tRNA(Val) (R03665, EC 6.1.1.9). Catalysed by valyl-tRNA synthetase: valS (BSUB_02995).
- L-Aspartate => L-Aspartyl-tRNA(Asp). tRNA(Asp) + L-Aspartate + ATP <=> L-Aspartyl-tRNA(Asp) + Diphosphate + AMP (R05577, EC 6.1.1.12). Catalysed by aspartyl-tRNA synthetase: aspS (BSUB_02939).
- L-Glutamate => L-Glutamyl-tRNA(Glu). tRNA(Glu) + L-Glutamate + ATP <=> L-Glutamyl-tRNA(Glu) + Diphosphate + AMP (R05578, EC 6.1.1.24). Catalysed by nondiscriminating glutamyl-tRNA synthetase: gltX.
- L-Serine => L-Seryl-tRNA(Sec). ATP + L-Serine + tRNA(Sec) <=> AMP + Diphosphate + L-Seryl-tRNA(Sec) (R08218, EC 6.1.1.11). Catalysed by seryl-tRNA synthetase: serS.

[Other genes on the map]
- BSUB_00010: tRNA-Ala [K14218]
- BSUB_00032: tRNA-Ala [K14218]
- BSUB_00107: tRNA-Ala [K14218]
- BSUB_00195: tRNA-Ala [K14218]
- BSUB_03301: tRNA-Ala [K14218]
- BSUB_03329: tRNA-Ala [K14218]
- BSUB_00105: tRNA-Arg [K14219]
- BSUB_00193: tRNA-Arg [K14219]
- BSUB_00649: tRNA-Arg [K14219]
- BSUB_01977: tRNA-Arg [K14219]
- BSUB_03022: tRNA-Arg [K14219]
- BSUB_03303: tRNA-Arg [K14219]
- BSUB_03682: tRNA-Arg [K14219]
- BSUB_00190: tRNA-Asn [K14220]
- BSUB_00523: tRNA-Asn [K14220]
- BSUB_00953: tRNA-Asn [K14220]
- BSUB_03291: tRNA-Asn [K14220]
- BSUB_00655: tRNA-Asp [K14221]
- BSUB_00958: tRNA-Asp [K14221]
- BSUB_03296: tRNA-Asp [K14221]
- BSUB_04290: tRNA-Asp [K14221]
- BSUB_00966: tRNA-Cys [K14222]
- BSUB_00221: tRNA-Gln [K14223]
- BSUB_00526: tRNA-Gln [K14223]
- BSUB_00964: tRNA-Gln [K14223]
- BSUB_02653: tRNA-Gln [K14223]
- BSUB_00076: tRNA-Glu [K14224]
- BSUB_00217: tRNA-Glu [K14224]
- BSUB_00525: tRNA-Glu [K14224]
- BSUB_00955: tRNA-Glu [K14224]
- BSUB_03289: tRNA-Glu [K14224]
- BSUB_04291: tRNA-Glu [K14224]
- BSUB_00103: tRNA-Gly [K14225]
- BSUB_00192: tRNA-Gly [K14225]
- BSUB_00650: tRNA-Gly [K14225]
- BSUB_00965: tRNA-Gly [K14225]
- BSUB_00985: tRNA-Gly [K14225]
- BSUB_03293: tRNA-Gly [K14225]
- BSUB_03305: tRNA-Gly [K14225]
- BSUB_00963: tRNA-His [K14226]
- BSUB_03294: tRNA-His [K14226]
- BSUB_00009: tRNA-Ile [K14227]
- BSUB_00031: tRNA-Ile [K14227]
- BSUB_03292: tRNA-Ile [K14227]
- BSUB_00102: tRNA-Leu [K14228]
- BSUB_00104: tRNA-Leu [K14228]
- BSUB_00528: tRNA-Leu [K14228]
- BSUB_00529: tRNA-Leu [K14228]
- BSUB_00967: tRNA-Leu [K14228]
- BSUB_00968: tRNA-Leu [K14228]
- BSUB_03304: tRNA-Leu [K14228]
- BSUB_03306: tRNA-Leu [K14228]
- BSUB_00101: tRNA-Lys [K14229]
- BSUB_00527: tRNA-Lys [K14229]
- BSUB_03307: tRNA-Lys [K14229]
- BSUB_04292: tRNA-Lys [K14229]
- BSUB_00075: tRNA-Met [K14230]
- BSUB_00654: tRNA-Met [K14230]
- BSUB_00957: tRNA-Met [K14230]
- BSUB_03297: tRNA-Met [K14230]
- BSUB_03299: tRNA-Met [K14230]
- BSUB_03300: tRNA-Met [K14230]
- BSUB_00959: tRNA-Phe [K14231]
- BSUB_03295: tRNA-Phe [K14231]
- BSUB_04289: tRNA-Phe [K14231]
- BSUB_00106: tRNA-Pro [K14232]
- BSUB_00194: tRNA-Pro [K14232]
- BSUB_03302: tRNA-Pro [K14232]
- BSUB_00019: tRNA-Ser [K14233]
- BSUB_00524: tRNA-Ser [K14233]
- BSUB_00954: tRNA-Ser [K14233]
- BSUB_03290: tRNA-Ser [K14233]
- BSUB_03298: tRNA-Ser [K14233]
- BSUB_00100: tRNA-Thr [K14234]
- BSUB_00191: tRNA-Thr [K14234]
- BSUB_00219: tRNA-Thr [K14234]
- BSUB_00960: tRNA-Thr [K14234]
- BSUB_03308: tRNA-Thr [K14234]
- BSUB_00962: tRNA-Trp [K14235]
- BSUB_00220: tRNA-Tyr [K14236]
- BSUB_00961: tRNA-Tyr [K14236]
- BSUB_00099: tRNA-Val [K14237]
- BSUB_00218: tRNA-Val [K14237]
- BSUB_00956: tRNA-Val [K14237]
- BSUB_01294: tRNA-Val [K14237]
- BSUB_03309: tRNA-Val [K14237]
